One subsystem of KBase model GCF_000009825.1, a genome-scale metabolic model of Shouchella clausii KSM-K16: 12 reactions and 3 genes.
The model file names no subsystems; reactions are grouped by the subsystem or pathway that their identifiers have in BiGG, VMH, KEGG or MetaCyc, so a group may be only a fragment of its pathway.

reaction | equation | compartment | EC | gene rule | PMID
L-Tyrosine:2-oxoglutarate aminotransferase | 2-Oxoglutarate + L-Tyrosine ⇌ L-Glutamate + p-hydroxyphenylpyruvate | cytosol | 2.6.1.1, 2.6.1.5, 2.6.1.57 | ABC_RS06330 or ABC_RS09945 | -
rxn03397_c0 | S-Adenosyl-L-methionine + 2-Octaprenyl-6-methoxy-1,4-benzoquinone → S-Adenosyl-homocysteine + H+ + 2-Octaprenyl-3-methyl-6-methoxy-1,4-benzoquinone | cytosol | 2.1.1.201 | - | -
2-Octaprenyl-3-methyl-6-methoxy-1,4-benzoquinone ,NADPH2:oxygen oxidoreductase | NADPH + O2 + H+ + 2-Octaprenyl-3-methyl-6-methoxy-1,4-benzoquinone → H2O + NADP + 2-Octaprenyl-3-methyl-5-hydroxy-6-methoxy-1,4-benzoquinone | cytosol | 1.14.13.- | - | -
3-demethylubiquinone-9 3-o-methyltransferase | S-Adenosyl-L-methionine + 2-Octaprenyl-3-methyl-5-hydroxy-6-methoxy-1,4-benzoquinone → S-Adenosyl-homocysteine + H+ + Ubiquinone-8 | cytosol | 2.1.1.64 | - | -
(1R,6R)-6-hydroxy-2-succinylcyclohexa-2,4-diene-1-carboxylate hydrolyase (2-succinylbenzoate-forming) | SHCHC → H2O + Succinylbenzoate | cytosol | 4.2.1.113 | - | -
O-Succinylbenzoate:CoA ligase (AMP-forming) | ATP + CoA + Succinylbenzoate → PPi + AMP + H+ + Succinylbenzoyl-CoA | cytosol | 6.2.1.26 | - | -
O-Succinylbenzoyl-CoA 1,4-dihydroxy-2-naphthoate-lyase | Succinylbenzoyl-CoA → CoA + 1-4-Dihydroxy-2-naphthoate | cytosol | 4.1.3.36 | - | -
Chorismate hydroxymutase | Chorismate → Isochorismate | cytosol | 5.4.4.2, 5.4.99.6 | - | -
S-adenosyl-L-methionine:3-(all-trans-octaprenyl)benzene-1,2-diol 2-O-methyltransferase | S-Adenosyl-L-methionine + 2-Octaprenyl-6-hydroxyphenol → S-Adenosyl-homocysteine + H+ + 2-Octaprenyl-6-methoxyphenol | cytosol | 2.1.1.222 | - | -
chorismate pyruvate-lyase (4-hydroxybenzoate-forming) | Chorismate → Pyruvate + 4-Hydroxybenzoate | cytosol | 4.1.3.40 | - | -
all-trans-octaprenyl-diphosphate:4-hydroxybenzoate 3-octaprenyltransferase | 4-Hydroxybenzoate + Farnesylfarnesylgeraniol → PPi + H+ + 3-Octaprenyl-4-hydroxybenzoate | cytosol | 2.5.1.-, 2.5.1.39 | - | -
3-octaprenyl-4-hydroxybenzoate carboxy-lyase | H+ + 3-Octaprenyl-4-hydroxybenzoate → CO2 + 2-Octaprenylphenol | cytosol | 4.1.1.- | ABC_RS03345 | -

Subsystem: Ubiquinone and other terpenoid-quinone biosynthesis